28116.7 (emmamglass/PATHGENN): Primary bile acid biosynthesis
Organism: Bacteroides ovatus
4 reactions and 3 genes.
The model file names no subsystems; reactions are grouped by the subsystem or pathway that their identifiers have in BiGG, VMH, KEGG or MetaCyc, so a group may be only a fragment of its pathway.
The model names genes by KEGG entries, such as lss:NCTC12082_00361. These are probably homologs, not this organism's own genes.

- Glycochenodeoxycholate + H2O ⇌ Glycine + Chenodiol in the cytosol. Glycochenodeoxycholate amidohydrolase (EC 3.5.1.24), encoded by lss:NCTC12082_00361 or adp:NCTC12871_00060 or boa:Bovatus_02350.
- Glycocholate + H2O ⇌ Cholate + Glycine in the cytosol. Glycocholate amidohydrolase (EC 3.5.1.24), encoded by lss:NCTC12082_00361 or adp:NCTC12871_00060 or boa:Bovatus_02350.
- Taurocholate + H2O ⇌ Taurine + Cholate in the cytosol. Taurocholate amidohydrolase (EC 3.5.1.24), encoded by lss:NCTC12082_00361 or adp:NCTC12871_00060 or boa:Bovatus_02350.
- Taurochenodeoxycholate + H2O ⇌ Taurine + Chenodiol in the cytosol. chenodeoxycholoyltaurine amidohydrolase (EC 3.5.1.24, 3.5.1.74), encoded by lss:NCTC12082_00361 or adp:NCTC12871_00060 or boa:Bovatus_02350.

Genes: lss:NCTC12082_00361, adp:NCTC12871_00060, boa:Bovatus_02350